Pathway: O-Antigen repeat unit biosynthesis - Serratia plymuthica 4Rx13
KEGG pathway srl00542
Organism: Serratia plymuthica 4Rx13 (Prokaryotes > Bacteria > Enterobacteria > Serratia)
Genes are placed on KEGG's reference pathway by orthology. The organism may not use every step.
Class: Metabolism > Glycan biosynthesis and metabolism

O-antigen is a repetitive glycan polymer synthesized as the most variable part in the lipopolysaccharide (LPS) biosynthesis (map00541). Structural diversity of O-antigen repeat units results from genetic diversity as summarized here for completely sequenced Escherichia coli genomes, many of which are for pathogenic strains.

Genes:
wecA1 (SOD_c01170): undecaprenyl-phosphate alpha-N-acetylglucosaminyl 1-phosphate transferase WecA [K02851; EC 2.7.8.33, 2.7.8.35]
wecA (SOD_c27220): undecaprenyl-phosphate alpha-N-acetylglucosaminyl 1-phosphate transferase WecA [K02851; EC 2.7.8.33, 2.7.8.35]
